Organism: Homo sapiens
Category: Metabolite Pathway / Metabolic

## Summary
A triglyceride (TG, triacylglycerol, TAG, or triacylglyceride) is an ester derived from glycerol and three fatty acids. Triglycerides are the main constituents of body fat in humans and other animals, as well as vegetable fat. They are also present in the blood to enable the bidirectional transference of adipose fat and blood glucose from the liver, and are a major component of human skin oils. (Wikipedia) De novo biosynthesis of triglycerides is also known as the phosphatidic acid pathway, and it is mainly associated with the liver and adipose tissue. All membrane-localized enzymes are coloured dark green in the image. First, dihydroxyacetone phosphate (or glycerone phosphate) from glycolysis is used by the cytosolic enzyme glycerol-3-phosphate dehydrogenase [NAD(+)] to synthesize sn-glycerol 3-phosphate. Second, the mitochondrial outer membrane enzyme glycerol-3-phosphate acyltransferase esterifies an acyl-group to the sn-1 position of sn-glycerol 3-phosphate to form 1-acyl-sn-glycerol 3-phosphate (lysophosphatidic acid or LPA). The next three steps are localized to the endoplasmic reticulum membrane. The enzyme 1-acyl-sn-glycerol-3-phosphate acyltransferase converts LPA into phosphatidic acid (1,2-diacyl-sn-glycerol 3-phosphate) by esterifying an acyl-group to the sn-2 position of the glycerol backbone. Next, magnesium-dependent phosphatidate phosphatase catalyzes the conversion of phosphatidic acid into diacylglycerol. Last, the enzyme diacylglycerol O-acyltransferase synthesizes triacylglycerol from diacylglycerol and a fatty acyl-CoA.

## Steps
1. NADH + Dihydroxyacetone phosphate + Hydrogen Ion => NAD + Glycerol 3-phosphate; catalyst: Glycerol-3-phosphate dehydrogenase [NAD(+)], cytoplasmic (GPD1)
2. Eicosanoyl-CoA + Glycerol 3-phosphate => Coenzyme A + LPA(20:0/0:0); catalyst: Glycerol-3-phosphate acyltransferase 1, mitochondrial (GPAM)
3. Clupanodonoyl-CoA + LPA(20:0/0:0) => Coenzyme A + PA(20:0/22:5(7Z,10Z,13Z,16Z,19Z)); catalyst: 1-acyl-sn-glycerol-3-phosphate acyltransferase alpha (AGPAT1)
4. Water + PA(20:0/22:5(7Z,10Z,13Z,16Z,19Z)) => DG(20:0/22:5(7Z,10Z,13Z,16Z,19Z)/0:0) + Phosphate; catalyst: Phosphatidate phosphatase LPIN1 (LPIN1)
5. DG(20:0/22:5(7Z,10Z,13Z,16Z,19Z)/0:0) + Arachidonyl-CoA => Coenzyme A + TG(20:0/22:5(7Z,10Z,13Z,16Z,19Z)/20:4(5Z,8Z,11Z,14Z)); catalyst: Diacylglycerol O-acyltransferase 1 (DGAT1)

## Linked pathways
Glycolysis via Dihydroxyacetone phosphate

## Proteins
Glycerol-3-phosphate acyltransferase 1, mitochondrial (GPAM, Q9HCL2); Glycerol-3-phosphate dehydrogenase [NAD(+)], cytoplasmic (GPD1, P21695); 1-acyl-sn-glycerol-3-phosphate acyltransferase alpha (AGPAT1, Q99943); Diacylglycerol O-acyltransferase 1 (DGAT1, O75907); Phosphatidate phosphatase LPIN1 (LPIN1, Q14693)

## Metabolites
Arachidonyl-CoA; Clupanodonoyl-CoA; Coenzyme A; DG(20:0/22:5(7Z,10Z,13Z,16Z,19Z)/0:0); Dihydroxyacetone phosphate; Eicosanoyl-CoA; Glycerol 3-phosphate; Hydrogen Ion; LPA(20:0/0:0); NAD; NADH; PA(20:0/22:5(7Z,10Z,13Z,16Z,19Z)); Phosphate; TG(20:0/22:5(7Z,10Z,13Z,16Z,19Z)/20:4(5Z,8Z,11Z,14Z)); Water

## References
PMID 18238778, PMID 21873652, PMID 16214399, PMID 8944226, PMID 24549054, PMID 7772607, PMID 14702039, PMID 17974005

Pathway: De Novo Triacylglycerol Biosynthesis TG(20:0/22:5(7Z,10Z,13Z,16Z,19Z)/20:4(5Z,8Z,11Z,14Z)) (SMP0019445, PW020320)